Cardiolipin Biosynthesis CL(14:0/16:0/20:3(5Z,8Z,11Z)/20:3(5Z,8Z,11Z)) (SMP0082884, PW083902)

Organism: Caenorhabditis elegans
Category: Metabolic

Summary
Cardiolipin (CL) is an important component of the inner mitochondrial membrane where it constitutes about 20% of the total lipid composition. It is essential for the optimal function of numerous enzymes that are involved in mitochondrial energy metabolism (Wikipedia). Cardiolipin biosynthesis occurs mainly in the mitochondria, but there also exists an alternative synthesis route for CDP-diacylglycerol that takes place in the endoplasmic reticulum. This second route may supplement this pathway. All membrane-localized enzymes are coloured dark green in the image. First, dihydroxyacetone phosphate (or glycerone phosphate) from glycolysis is used by the cytosolic enzyme glycerol-3-phosphate dehydrogenase [NAD(+)] to synthesize sn-glycerol 3-phosphate. Second, the mitochondrial outer membrane enzyme glycerol-3-phosphate acyltransferase esterifies an acyl-group to the sn-1 position of sn-glycerol 3-phosphate to form 1-acyl-sn-glycerol 3-phosphate (lysophosphatidic acid or LPA). Third, the enzyme 1-acyl-sn-glycerol-3-phosphate acyltransferase converts LPA into phosphatidic acid (PA or 1,2-diacyl-sn-glycerol 3-phosphate) by esterifying an acyl-group to the sn-2 position of the glycerol backbone. PA is then transferred to the inner mitochondrial membrane to continue cardiolipin synthesis. Fourth, magnesium-dependent phosphatidate cytidylyltransferase catalyzes the conversion of PA into CDP-diacylglycerol. Fifth, CDP-diacylglycerol--glycerol-3-phosphate 3-phosphatidyltransferase synthesizes phosphatidylglycerophosphate (PGP). Sixth, phosphatidylglycerophosphatase and protein-tyrosine phosphatase dephosphorylates PGP to form phosphatidylglycerol (PG). Last, cardiolipin synthase catalyzes the synthesis of cardiolipin by transferring a phosphatidyl group from a second CDP-diacylglycerol to PG.

Steps
1. NADH + Dihydroxyacetone phosphate + Hydrogen Ion => NAD + Glycerol 3-phosphate; catalysed by Glycerol-3-phosphate dehydrogenase [NAD(+)], cytoplasmic (gpdh-2)
2. Tetradecanoyl-CoA + Glycerol 3-phosphate => Coenzyme A + LPA(14:0/0:0); catalysed by Probable glycerol-3-phosphate acyltransferase, mitochondrial (acl-6)
3. Palmityl-CoA + LPA(14:0/0:0) => Coenzyme A + PA(14:0/16:0); catalysed by Putative 1-acyl-sn-glycerol-3-phosphate acyltransferase acl-1 (acl-1)
4. Transport: PA(14:0/16:0) [Mitochondrial Outer Membrane] => PA(14:0/16:0) [Mitochondrial Inner Membrane]
5. Cytidine triphosphate + PA(14:0/16:0) => CDP-DG(14:0/16:0) + Pyrophosphate; catalysed by Phosphatidate cytidylyltransferase (cdgs-1); EC 2.7.7.41
6. CDP-DG(14:0/16:0) + Glycerol 3-phosphate => PGP(14:0/16:0) + Cytidine monophosphate; catalysed by CDP-diacylglycerol--glycerol-3-phosphate 3-phosphatidyltransferase (pgs-1); EC 2.7.8.5
7. PGP(14:0/16:0) + Water => PG(14:0/16:0) + Phosphate; catalysed by Uncharacterized protein (F13D11.3)
8. CDP-DG(20:3(5Z,8Z,11Z)/20:3(5Z,8Z,11Z)) + PG(14:0/16:0) => Cytidine monophosphate + CL(14:0/16:0/20:3(5Z,8Z,11Z)/20:3(5Z,8Z,11Z)); catalysed by Probable cardiolipin synthase (CMP-forming) (crls-1)

Linked pathways
Glycolysis via Dihydroxyacetone phosphate

Proteins
Probable glycerol-3-phosphate dehydrogenase 2 (gpdh-2, P34517); Probable cardiolipin synthase (CMP-forming) (crls-1, O01916); Uncharacterized protein (F13D11.3, Q19388); CDP-diacylglycerol--glycerol-3-phosphate 3-phosphatidyltransferase (pgs-1, Q9BL79); Phosphatidate cytidylyltransferase (cdgs-1, P53439); Putative 1-acyl-sn-glycerol-3-phosphate acyltransferase acl-1 (acl-1, Q93841); Probable glycerol-3-phosphate acyltransferase, mitochondrial (acl-6, Q22949)

Metabolites
CDP-DG(14:0/16:0); CDP-DG(20:3(5Z,8Z,11Z)/20:3(5Z,8Z,11Z)); CL(14:0/16:0/20:3(5Z,8Z,11Z)/20:3(5Z,8Z,11Z)); Coenzyme A; Cytidine monophosphate; Cytidine triphosphate; Dihydroxyacetone phosphate; Glycerol 3-phosphate; Hydrogen Ion; LPA(14:0/0:0); NAD; NADH; PA(14:0/16:0); PG(14:0/16:0); PGP(14:0/16:0); Palmityl-CoA; Phosphate; Pyrophosphate; Tetradecanoyl-CoA; Water